ajugose biosynthesis II (galactinol-independent) in an organism or community that the file does not name
Subsystem of metaCycRxns (SysBioChalmers/RAVEN), a genome-scale metabolic model of an organism or community that the file does not name. It holds 3 reactions.

- 2 Melitose -> Stachyose + Sucrose. RXN-8287, no gene assigned.
- 2 Stachyose -> Melitose + Verbascose. RXN-8286, no gene assigned.
- 2 Verbascose -> Stachyose + Ajugose. RXN-8285, no gene assigned.